A KEGG organism pathway
Organism: Marinobacter metalliresistant (Prokaryotes > Bacteria > other Gammaproteobacteria > Marinobacter) (part 4 of 8)
The steps and any description are KEGG's general ones. This genome's genes are matched to them by orthology.

Reaction sequence 44:
- Alternative to steps 1-3: Pyruvate <=> Acetyl-CoA. Pyruvate + CoA + NAD+ <=> Acetyl-CoA + CO2 + NADH + H+ (R00209, EC 1.2.1.104). Catalysed by pyruvate dehydrogenase E1 component: aceE; dihydrolipoyl dehydrogenase: lpdA; pyruvate dehydrogenase E2 component (dihydrolipoyllysine-residue acetyltransferase): aceF. Alternatively: 2 Reduced ferredoxin + Acetyl-CoA + CO2 + 2 H+ <=> 2 Oxidized ferredoxin + Pyruvate + CoA (R01196, EC 1.2.7.1). Catalysed by pyruvate-ferredoxin/flavodoxin oxidoreductase: nifJ (NLK58_11545), nifJ (NLK58_19270). Alternatively: Pyruvate + CoA + Oxidized flavodoxin <=> Acetyl-CoA + CO2 + Reduced flavodoxin (R10866, EC 1.2.8.1). Catalysed by pyruvate-ferredoxin/flavodoxin oxidoreductase: nifJ.
Step 4: Enzyme N6-(dihydrolipoyl)lysine <=> Enzyme N6-(lipoyl)lysine. Reaction R07618 (lpdA), as in step 6 of reaction sequence 6.

Reaction sequence 45:
Step 1: D-Glucose 1-phosphate <=> dTDP-glucose. dTTP + D-Glucose 1-phosphate <=> Diphosphate + dTDP-glucose (R02328, EC 2.7.7.24). Catalysed by glucose-1-phosphate thymidylyltransferase: rfbA (NLK58_06260), rfbA (NLK58_16610).
Step 2: dTDP-glucose <=> dTDP-4-oxo-6-deoxy-D-glucose. dTDP-glucose <=> dTDP-4-oxo-6-deoxy-D-glucose + H2O (R06513, EC 4.2.1.46). Catalysed by dTDP-glucose 4,6-dehydratase: rfbB (NLK58_06160), rfbB (NLK58_16605).
Step 3: dTDP-4-oxo-6-deoxy-D-glucose <=> dTDP-4-dehydro-beta-L-rhamnose (R06514, EC 5.1.3.13). Catalysed by dTDP-4-dehydrorhamnose 3,5-epimerase: rfbC (NLK58_06030), rfbC (NLK58_06255).
Step 4: dTDP-4-dehydro-beta-L-rhamnose <=> dTDP-L-rhamnose. dTDP-L-rhamnose + NADP+ <=> dTDP-4-dehydro-beta-L-rhamnose + NADPH + H+ (R02777, EC 1.1.1.133). Catalysed by dTDP-4-dehydrorhamnose reductase: rfbD (NLK58_06150), NLK58_18030.

Reaction sequence 46 (genes listed for only part of it):
Step 1: D-Glucose 1-phosphate <=> UDP-glucose. UTP + D-Glucose 1-phosphate <=> Diphosphate + UDP-glucose (R00289, EC 2.7.7.9). Catalysed by UTP--glucose-1-phosphate uridylyltransferase: galU (NLK58_03765).
Step 2: UDP-glucose <=> Amylose. Reaction R00292. No gene is listed for this step.
Step 3: From the substrate of step 1: D-Glucose 1-phosphate <=> ADP-glucose. ATP + D-Glucose 1-phosphate <=> Diphosphate + ADP-glucose (R00948, EC 2.7.7.27). Catalysed by glucose-1-phosphate adenylyltransferase: glgC (NLK58_02575).
Step 4: ADP-glucose <=> Amylose. ADP-glucose + Amylose <=> ADP + Amylose (R02421, EC 2.4.1.21). Catalysed by starch synthase: glgA (NLK58_02585).
Step 5: Amylose <=> Starch (R02110, EC 2.4.1.18). Catalysed by 1,4-alpha-glucan branching enzyme: glgB (NLK58_02580).

Reaction sequence 47:
Step 1: Octanoyl-[acp] <=> [Lipoyl-carrier protein E2]-N6-octanoyl-L-lysine. Octanoyl-[acp] + Lipoyl-carrier protein E2 <=> [Lipoyl-carrier protein E2]-N6-octanoyl-L-lysine + Acyl-carrier protein (R12427, EC 2.3.1.181). Catalysed by lipoyl(octanoyl) transferase: lipB (NLK58_17930).
Step 2: [Lipoyl-carrier protein E2]-N6-octanoyl-L-lysine <=> Enzyme N6-(dihydrolipoyl)lysine. [Lipoyl-carrier protein E2]-N6-octanoyl-L-lysine + [Fe-S] cluster scaffold protein carrying a [4Fe-4S]2+ cluster + 2 S-Adenosyl-L-methionine + 2 Reduced [2Fe-2S] ferredoxin + 8 H+ <=> Enzyme N6-(dihydrolipoyl)lysine + [Fe-S] cluster scaffold protein + 2 Hydrogen sulfide + 4 Fe2+ + 2 L-Methionine + 2 5'-Deoxyadenosine + 2 Oxidized [2Fe-2S] ferredoxin (R12423, EC 2.8.1.8). Catalysed by lipoyl synthase: lipA (NLK58_18060).
Step 3: From the substrate of step 1: Octanoyl-[acp] <=> [Glycine cleavage system H]-N6-octanoyl-L-lysine. Octanoyl-[acp] + Glycine cleavage system H <=> [Glycine cleavage system H]-N6-octanoyl-L-lysine + Acyl-carrier protein (R12428, EC 2.3.1.181). Catalysed by lipoyl(octanoyl) transferase: lipB.
Step 4: [Glycine cleavage system H]-N6-octanoyl-L-lysine <=> Dihydrolipoylprotein. [Glycine cleavage system H]-N6-octanoyl-L-lysine + [Fe-S] cluster scaffold protein carrying a [4Fe-4S]2+ cluster + 2 S-Adenosyl-L-methionine + 2 Reduced [2Fe-2S] ferredoxin + 8 H+ <=> Dihydrolipoylprotein + [Fe-S] cluster scaffold protein + 2 Hydrogen sulfide + 4 Fe2+ + 2 L-Methionine + 2 5'-Deoxyadenosine + 2 Oxidized [2Fe-2S] ferredoxin (R12424, EC 2.8.1.8). Catalysed by lipoyl synthase: lipA.

Reaction sequence 48:
Step 1: 1,6-Anhydro-N-acetyl-beta-muramate <=> N-Acetylmuramic acid 6-phosphate. ATP + 1,6-Anhydro-N-acetyl-beta-muramate + H2O <=> ADP + N-Acetylmuramic acid 6-phosphate (R12755, EC 2.7.1.170). Catalysed by anhydro-N-acetylmuramic acid kinase: NLK58_16070.
Step 2: N-Acetylmuramic acid 6-phosphate <=> N-Acetylmuramate. N-Acetylmuramic acid 6-phosphate + H2O <=> N-Acetylmuramate + Orthophosphate (R11785, EC 3.1.3.105). Catalysed by N-acetyl-D-muramate 6-phosphate phosphatase: gph (NLK58_20365).
Step 3: N-Acetylmuramate <=> N-Acetylmuramic acid alpha-1-phosphate. N-Acetylmuramate + ATP <=> N-Acetylmuramic acid alpha-1-phosphate + ADP (R11024, EC 2.7.1.221). Catalysed by N-acetylmuramate 1-kinase: NLK58_11025.
Step 4: N-Acetylmuramic acid alpha-1-phosphate <=> UDP-N-acetylmuramate. N-Acetylmuramic acid alpha-1-phosphate + UTP <=> UDP-N-acetylmuramate + Diphosphate (R11025, EC 2.7.7.99). Catalysed by N-acetyl-alpha-D-muramate 1-phosphate uridylyltransferase: NLK58_11030.

Reaction sequence 49:
Step 1: 3-Phospho-D-glycerate <=> 3-Phosphonooxypyruvate. 3-Phospho-D-glycerate + NAD+ <=> 3-Phosphonooxypyruvate + NADH + H+ (R01513, EC 1.1.1.95). Catalysed by D-3-phosphoglycerate dehydrogenase / 2-oxoglutarate reductase: serA (NLK58_07095).
Step 2: 3-Phosphonooxypyruvate <=> O-Phospho-L-serine. O-Phospho-L-serine + 2-Oxoglutarate <=> 3-Phosphonooxypyruvate + L-Glutamate (R04173, EC 2.6.1.52). Catalysed by phosphoserine aminotransferase: serC.
Step 3: O-Phospho-L-serine <=> L-Serine. O-Phospho-L-serine + H2O <=> L-Serine + Orthophosphate (R00582, EC 3.1.3.3). Catalysed by phosphoserine phosphatase: serB (NLK58_06945); phosphoserine / homoserine phosphotransferase: thrH.

Reaction sequence 50:
Step 1: L-Glutamate <=> L-Glutamyl 5-phosphate. ATP + L-Glutamate <=> ADP + L-Glutamyl 5-phosphate (R00239, EC 2.7.2.11). Catalysed by glutamate 5-kinase: proB (NLK58_17410).
Step 2: L-Glutamyl 5-phosphate <=> L-Glutamate 5-semialdehyde. L-Glutamate 5-semialdehyde + Orthophosphate + NADP+ <=> L-Glutamyl 5-phosphate + NADPH + H+ (R03313, EC 1.2.1.41). Catalysed by glutamate-5-semialdehyde dehydrogenase: NLK58_17885.
Step 3: L-Glutamate 5-semialdehyde <=> (S)-1-Pyrroline-5-carboxylate. L-Glutamate 5-semialdehyde <=> (S)-1-Pyrroline-5-carboxylate + H2O (R03314). Non-enzymatic.
Step 4: (S)-1-Pyrroline-5-carboxylate <=> L-Proline. L-Proline + NADP+ <=> (S)-1-Pyrroline-5-carboxylate + NADPH + H+ (R01251, EC 1.5.1.2). Catalysed by pyrroline-5-carboxylate reductase: proC (NLK58_15705).

Reaction sequence 51:
Step 1: Nitrate <=> Nitrite. Reaction R00798 (NLK58_08970, narH, NLK58_12110, narI), as in step 1 of reaction sequence 32. Alternatively: Nitrate + Hydroquinone <=> Nitrite + Quinone + H2O (R09497, EC 1.7.5.1). Catalysed by nitrate reductase / nitrite oxidoreductase, alpha subunit: NLK58_08970; nitrate reductase / nitrite oxidoreductase, beta subunit: narH; nitrate reductase gamma subunit: narI.
Step 2: Nitrite <=> Ammonia. Ammonia + 3 NAD+ + 2 H2O <=> Nitrite + 3 NADH + 3 H+ (R00787, EC 1.7.1.15, 1.7.1.4). Catalysed by nitrite reductase (NADH) large subunit: nirB (NLK58_12140); nitrite reductase (NADH) small subunit: nirD (NLK58_12145); nitrite reductase [NAD(P)H] large subunit: NLK58_12135.

Reaction sequence 52:
Step 1: Phosphatidate <=> CDP-diacylglycerol. CTP + Phosphatidate <=> Diphosphate + CDP-diacylglycerol (R01799, EC 2.7.7.41). Catalysed by phosphatidate cytidylyltransferase: NLK58_20105.
Step 2: CDP-diacylglycerol <=> Phosphatidylserine. CDP-diacylglycerol + L-Serine <=> CMP + Phosphatidylserine (R01800, EC 2.7.8.8). Catalysed by CDP-diacylglycerol---serine O-phosphatidyltransferase: pssA (NLK58_17545).
Step 3: Phosphatidylserine <=> Phosphatidylethanolamine. Phosphatidylserine <=> Phosphatidylethanolamine + CO2 (R02055, EC 4.1.1.65). Catalysed by phosphatidylserine decarboxylase: asd (NLK58_01825), asd (NLK58_06915).

Reaction sequence 53:
Step 1: Carbamoyl phosphate + L-Ornithine <=> L-Citrulline. Carbamoyl phosphate + L-Ornithine <=> Orthophosphate + L-Citrulline (R01398, EC 2.1.3.3). Catalysed by ornithine carbamoyltransferase: NLK58_14705, argF (NLK58_18315).
Step 2: L-Citrulline + L-Aspartate <=> N-(L-Arginino)succinate. ATP + L-Citrulline + L-Aspartate <=> AMP + Diphosphate + N-(L-Arginino)succinate (R01954, EC 6.3.4.5). Catalysed by argininosuccinate synthase: NLK58_05685.
Step 3: N-(L-Arginino)succinate <=> L-Arginine + Fumarate. N-(L-Arginino)succinate <=> Fumarate + L-Arginine (R01086, EC 4.3.2.1). Catalysed by argininosuccinate lyase: argH (NLK58_15510).

Reaction sequence 54:
Step 1: UDP-N-acetyl-alpha-D-glucosamine <=> UDP-2-acetamido-4-dehydro-2,6-dideoxyglucose. UDP-N-acetyl-alpha-D-glucosamine <=> UDP-2-acetamido-4-dehydro-2,6-dideoxyglucose + H2O (R10266, EC 4.2.1.135). Catalysed by UDP-N-acetylglucosamine 4,6-dehydratase: NLK58_05985.
Step 2: UDP-2-acetamido-4-dehydro-2,6-dideoxyglucose <=> UDP-2-acetamido-2,6-dideoxy-alpha-D-glucose. UDP-2-acetamido-4-dehydro-2,6-dideoxyglucose + NADPH + H+ <=> UDP-2-acetamido-2,6-dideoxy-alpha-D-glucose + NADP+ (R12556, EC 1.1.1.426). Catalysed by UDP-N-acetyl-alpha-D-quinovosamine dehydrogenase: NLK58_06210. Alternatively: UDP-2-acetamido-4-dehydro-2,6-dideoxyglucose + NADH + H+ <=> UDP-2-acetamido-2,6-dideoxy-alpha-D-glucose + NAD+ (R12760, EC 1.1.1.426). Catalysed by UDP-N-acetyl-alpha-D-quinovosamine dehydrogenase: NLK58_06210.

Reaction sequence 55:
Step 1: D-Fructose 6-phosphate <=> D-Mannose 6-phosphate. D-Mannose 6-phosphate <=> D-Fructose 6-phosphate (R00772, EC 5.3.1.8). Catalysed by mannose-1-phosphate guanylyltransferase / mannose-6-phosphate isomerase: NLK58_06120.
Step 2: D-Mannose 6-phosphate <=> D-Mannose 1-phosphate (R01818, EC 5.4.2.8). Catalysed by phosphomannomutase: NLK58_06045; phosphomannomutase / phosphoglucomutase: NLK58_11195.
Step 3: D-Mannose 1-phosphate <=> GDP-mannose. GTP + D-Mannose 1-phosphate <=> Diphosphate + GDP-mannose (R00885, EC 2.7.7.13). Catalysed by mannose-1-phosphate guanylyltransferase: NLK58_16645; mannose-1-phosphate guanylyltransferase / mannose-6-phosphate isomerase: NLK58_06120.

Reaction sequence 56:
Step 1: GDP-mannose <=> GDP-4-dehydro-6-deoxy-D-mannose. GDP-mannose <=> GDP-4-dehydro-6-deoxy-D-mannose + H2O (R00888, EC 4.2.1.47). Catalysed by GDPmannose 4,6-dehydratase: gmd (NLK58_06060).
Step 2: GDP-4-dehydro-6-deoxy-D-mannose <=> GDP-6-deoxy-D-talose. GDP-6-deoxy-D-talose + NAD+ <=> GDP-4-dehydro-6-deoxy-D-mannose + NADH + H+ (R03396, EC 1.1.1.135). Catalysed by GDP-6-deoxy-D-talose 4-dehydrogenase: NLK58_06055. Alternatively: GDP-6-deoxy-D-talose + NADP+ <=> GDP-4-dehydro-6-deoxy-D-mannose + NADPH + H+ (R03398, EC 1.1.1.135). Catalysed by GDP-6-deoxy-D-talose 4-dehydrogenase: NLK58_06055.

Reaction sequence 57:
Step 1: L-Glutamate <=> gamma-L-Glutamyl-L-cysteine. ATP + L-Glutamate + L-Cysteine <=> ADP + Orthophosphate + gamma-L-Glutamyl-L-cysteine (R00894, EC 6.3.2.2). Catalysed by glutamate---cysteine ligase: gshA (NLK58_15355).
Step 2: gamma-L-Glutamyl-L-cysteine <=> Glutathione. ATP + gamma-L-Glutamyl-L-cysteine + Glycine <=> ADP + Orthophosphate + Glutathione (R00497, EC 6.3.2.3). Catalysed by glutathione synthase: gshB (NLK58_14030).

Reaction sequence 58:
Step 1: Acetyl-CoA <=> Acetyl phosphate. Acetyl-CoA + Orthophosphate <=> CoA + Acetyl phosphate (R00230, EC 2.3.1.8). Catalysed by phosphate acetyltransferase: pta (NLK58_01400).
Step 2: Acetyl phosphate <=> Acetate. ATP + Acetate <=> ADP + Acetyl phosphate (R00315, EC 2.7.2.1). Catalysed by acetate kinase: NLK58_01405.

Reaction sequence 59:
Step 1: L-Proline <=> (S)-1-Pyrroline-5-carboxylate. L-Proline + Quinone <=> (S)-1-Pyrroline-5-carboxylate + Hydroquinone (R01253, EC 1.5.5.2). Catalysed by RHH-type transcriptional regulator, proline utilization regulon repressor / proline dehydrogenase / delta 1-pyrroline-5-carboxylate dehydrogenase: putA (NLK58_07625).
Step 2: (S)-1-Pyrroline-5-carboxylate <=> L-Glutamate 5-semialdehyde. L-Glutamate 5-semialdehyde <=> (S)-1-Pyrroline-5-carboxylate + H2O (R03314). Non-enzymatic.
Step 3: L-Glutamate 5-semialdehyde <=> L-Glutamate. L-Glutamate 5-semialdehyde + NADP+ + H2O <=> L-Glutamate + NADPH + H+ (R13148, EC 1.2.1.88). Catalysed by RHH-type transcriptional regulator, proline utilization regulon repressor / proline dehydrogenase / delta 1-pyrroline-5-carboxylate dehydrogenase: putA.

Reaction sequence 60:
Step 1: UDP-glucose <=> UDP-glucuronate. UDP-glucose + H2O + 2 NAD+ <=> UDP-glucuronate + 2 NADH + 2 H+ (R00286, EC 1.1.1.22). Catalysed by UDPglucose 6-dehydrogenase: NLK58_03940.
Step 2: UDP-glucuronate <=> UDP-D-galacturonate (R01385, EC 5.1.3.6). Catalysed by UDP-glucuronate 4-epimerase: NLK58_03815.

Reaction sequence 61 (genes listed for only part of it):
Step 1: CO2 + D-Ribulose 1,5-bisphosphate <=> 3-Phospho-D-glycerate. Reaction R00024. No gene is listed for this step.
Step 2: 3-Phospho-D-glycerate <=> 3-Phospho-D-glyceroyl phosphate. Reaction R01512 (NLK58_08700), as in step 7 of reaction sequence 8.
Step 3: 3-Phospho-D-glyceroyl phosphate <=> D-Glyceraldehyde 3-phosphate. Reaction R01061 (gap, NLK58_05045, NLK58_09335), as in step 6 of reaction sequence 8. Alternatively: Reaction R01063 (NLK58_09335), as in step 6 of reaction sequence 8.
Step 4: D-Glyceraldehyde 3-phosphate <=> Glycerone phosphate. Reaction R01015 (tpiA), as in step 5 of reaction sequence 8.
Step 5: D-Glyceraldehyde 3-phosphate + Glycerone phosphate <=> D-Fructose 1,6-bisphosphate. Reaction R01068 (NLK58_00980, fba), as in step 4 of reaction sequence 8.
Step 6: D-Fructose 1,6-bisphosphate <=> D-Fructose 6-phosphate. Reaction R00762. No gene is listed for this step.
Step 7: D-Fructose 6-phosphate + D-Glyceraldehyde 3-phosphate <=> D-Erythrose 4-phosphate + D-Xylulose 5-phosphate. Reaction R01067 (NLK58_05770, NLK58_05775, tkt), as in step 8 of reaction sequence 5.
Step 8: D-Erythrose 4-phosphate + Glycerone phosphate <=> Sedoheptulose 1,7-bisphosphate. Sedoheptulose 1,7-bisphosphate <=> Glycerone phosphate + D-Erythrose 4-phosphate (R01829, EC 4.1.2.13). Catalysed by fructose-bisphosphate aldolase, class I: NLK58_00980; fructose-bisphosphate aldolase, class II: fba.
Step 9: From the product of step 7: D-Erythrose 4-phosphate + D-Fructose 6-phosphate <=> Sedoheptulose 7-phosphate + D-Glyceraldehyde 3-phosphate. Reaction R08575 (tal), as in step 7 of reaction sequence 5.
Step 10: From the product of step 8: Sedoheptulose 1,7-bisphosphate <=> Sedoheptulose 7-phosphate. Reaction R01845. No gene is listed for this step.
Step 11: Sedoheptulose 7-phosphate + D-Glyceraldehyde 3-phosphate <=> D-Ribose 5-phosphate + D-Xylulose 5-phosphate. Reaction R01641 (NLK58_05770, NLK58_05775, tkt), as in step 6 of reaction sequence 5.
Step 12: D-Ribose 5-phosphate <=> D-Ribulose 5-phosphate. Reaction R01056 (rpiA), as in step 5 of reaction sequence 5.
Step 13: From the product of step 11: D-Xylulose 5-phosphate <=> D-Ribulose 5-phosphate. Reaction R01529 (rpe), as in step 4 of reaction sequence 5.
Step 14: D-Ribulose 5-phosphate <=> D-Ribulose 1,5-bisphosphate. ATP + D-Ribulose 5-phosphate <=> ADP + D-Ribulose 1,5-bisphosphate (R01523, EC 2.7.1.19). Catalysed by phosphoribulokinase: NLK58_11160.

Reaction sequence 62 (genes listed for only part of it):
Step 1: Acetyl-CoA <=> Pyruvate. Reaction R01196 (nifJ), as in the alternative to steps 1-3 of reaction sequence 44. Alternatively: Reaction R10866 (nifJ), as in the alternative to steps 1-3 of reaction sequence 44.
Step 2: Pyruvate <=> Phosphoenolpyruvate. ATP + Pyruvate + H2O <=> AMP + Phosphoenolpyruvate + Orthophosphate (R00199, EC 2.7.9.2). Catalysed by pyruvate, water dikinase: ppsA (NLK58_04900).
Step 3: Phosphoenolpyruvate <=> Oxaloacetate. Orthophosphate + Oxaloacetate <=> H2O + Phosphoenolpyruvate + CO2 (R00345, EC 4.1.1.31). Catalysed by phosphoenolpyruvate carboxylase: ppc (NLK58_18540).
- Alternative to steps 2-3: Pyruvate <=> Oxaloacetate. ATP + Pyruvate + HCO3- <=> ADP + Orthophosphate + Oxaloacetate (R00344, EC 6.4.1.1). Catalysed by pyruvate carboxylase subunit A: NLK58_14455; pyruvate carboxylase subunit B: oadA (NLK58_14460).
Step 4: Oxaloacetate <=> (S)-Malate. Reaction R00342. No gene is listed for this step.
Step 5: (S)-Malate <=> Fumarate. Reaction R01082 (NLK58_19950, NLK58_10390), as in step 9 of reaction sequence 6.
Step 6: Fumarate <=> Succinate. Reaction R02164 (sdhA, NLK58_01515, NLK58_09100, sdhC, sdhD), as in step 8 of reaction sequence 6.
Step 7: Succinate <=> Succinyl-CoA. Reaction R00405 (sucD, sucC), as in step 7 of reaction sequence 6.
Step 8: Succinyl-CoA <=> 2-Oxoglutarate. Reaction R01197. No gene is listed for this step.
Step 9: 2-Oxoglutarate <=> Isocitrate. Reaction R00267 (NLK58_12700), as in step 3 of reaction sequence 6.
Step 10: Isocitrate <=> cis-Aconitate. Reaction R01900 (NLK58_04765, acnA), as in step 2 of reaction sequence 6.
Step 11: cis-Aconitate <=> Citrate. Reaction R01325 (NLK58_04765, acnA), as in step 2 of reaction sequence 6.
Step 12: Citrate <=> (3S)-Citryl-CoA. Reaction R01322. No gene is listed for this step.
Step 13: (3S)-Citryl-CoA <=> Oxaloacetate + Acetyl-CoA. Reaction R00354. No gene is listed for this step.

Reaction sequence 63 (genes listed for only part of it):
Step 1: UDP-N-acetyl-alpha-D-glucosamine <=> UDP-3-O-(3-hydroxytetradecanoyl)-N-acetylglucosamine. (3R)-3-Hydroxytetradecanoyl-[acyl-carrier protein] + UDP-N-acetyl-alpha-D-glucosamine <=> Acyl-carrier protein + UDP-3-O-(3-hydroxytetradecanoyl)-N-acetylglucosamine (R04567, EC 2.3.1.129). Catalysed by UDP-N-acetylglucosamine acyltransferase: lpxA (NLK58_20140).
Step 2: UDP-3-O-(3-hydroxytetradecanoyl)-N-acetylglucosamine <=> UDP-3-O-(3-hydroxytetradecanoyl)-D-glucosamine. UDP-3-O-(3-hydroxytetradecanoyl)-N-acetylglucosamine + H2O <=> UDP-3-O-(3-hydroxytetradecanoyl)-D-glucosamine + Acetate (R04587, EC 3.5.1.108). Catalysed by UDP-3-O-[3-hydroxymyristoyl] N-acetylglucosamine deacetylase: lpxC (NLK58_17750).
Step 3: UDP-3-O-(3-hydroxytetradecanoyl)-D-glucosamine <=> UDP-2,3-bis(3-hydroxytetradecanoyl)glucosamine. UDP-3-O-(3-hydroxytetradecanoyl)-D-glucosamine + (3R)-3-Hydroxytetradecanoyl-[acyl-carrier protein] <=> UDP-2,3-bis(3-hydroxytetradecanoyl)glucosamine + Acyl-carrier protein (R04550, EC 2.3.1.191). Catalysed by UDP-3-O-[3-hydroxymyristoyl] glucosamine N-acyltransferase: lpxD (NLK58_20130).
Step 4: UDP-2,3-bis(3-hydroxytetradecanoyl)glucosamine <=> Lipid X. UDP-2,3-bis(3-hydroxytetradecanoyl)glucosamine + H2O <=> UMP + Lipid X (R04549, EC 3.6.1.54). Catalysed by UDP-2,3-diacylglucosamine hydrolase: lpxH (NLK58_04710).
Step 5: UDP-2,3-bis(3-hydroxytetradecanoyl)glucosamine + Lipid X <=> Lipid A disaccharide. UDP-2,3-bis(3-hydroxytetradecanoyl)glucosamine + Lipid X <=> UDP + Lipid A disaccharide (R04606, EC 2.4.1.182). Catalysed by lipid-A-disaccharide synthase: lpxB (NLK58_20145).
Step 6: Lipid A disaccharide <=> 2,3,2'3'-Tetrakis(3-hydroxytetradecanoyl)-D-glucosaminyl-1,6-beta-D-glucosamine 1,4'-bisphosphate. ATP + Lipid A disaccharide <=> ADP + 2,3,2'3'-Tetrakis(3-hydroxytetradecanoyl)-D-glucosaminyl-1,6-beta-D-glucosamine 1,4'-bisphosphate (R04657, EC 2.7.1.130). Catalysed by tetraacyldisaccharide 4'-kinase: lpxK (NLK58_04070).
Step 7: 2,3,2'3'-Tetrakis(3-hydroxytetradecanoyl)-D-glucosaminyl-1,6-beta-D-glucosamine 1,4'-bisphosphate <=> 3-Deoxy-D-manno-octulosonyl-lipid IV(A). 2,3,2'3'-Tetrakis(3-hydroxytetradecanoyl)-D-glucosaminyl-1,6-beta-D-glucosamine 1,4'-bisphosphate + CMP-3-deoxy-D-manno-octulosonate <=> 3-Deoxy-D-manno-octulosonyl-lipid IV(A) + CMP (R04658, EC 2.4.99.12). Catalysed by 3-deoxy-D-manno-octulosonic-acid transferase: waaA (NLK58_16675).
Step 8: 3-Deoxy-D-manno-octulosonyl-lipid IV(A) <=> KDO2-lipid IVA. 3-Deoxy-D-manno-octulosonyl-lipid IV(A) + CMP-3-deoxy-D-manno-octulosonate <=> KDO2-lipid IVA + CMP (R05074, EC 2.4.99.13). Catalysed by 3-deoxy-D-manno-octulosonic-acid transferase: waaA.
Step 9: KDO2-lipid IVA <=> Lauroyl-KDO2-lipid IV(A). Dodecanoyl-[acyl-carrier protein] + KDO2-lipid IVA <=> Lauroyl-KDO2-lipid IV(A) + Acyl-carrier protein (R05146, EC 2.3.1.241). Catalysed by Kdo2-lipid IVA lauroyltransferase/acyltransferase: lpxL (NLK58_16670).
Step 10: Lauroyl-KDO2-lipid IV(A) <=> KDO2-lipid A. Reaction R05075. No gene is listed for this step.

Reaction sequence 64 (genes listed for only part of it):
Step 1: L-Aspartate <=> 4-Phospho-L-aspartate. Reaction R00480 (NLK58_00385, NLK58_12245), as in step 1 of reaction sequence 10.
Step 2: 4-Phospho-L-aspartate <=> L-Aspartate 4-semialdehyde. Reaction R02291 (asd), as in step 2 of reaction sequence 10.
Step 3: L-Aspartate 4-semialdehyde <=> L-Homoserine. Reaction R01773 (NLK58_18385), as in step 3 of reaction sequence 24. Alternatively: Reaction R01775 (NLK58_18385), as in step 3 of reaction sequence 24.
Step 4: L-Homoserine <=> O-Succinyl-L-homoserine. Succinyl-CoA + L-Homoserine <=> CoA + O-Succinyl-L-homoserine (R01777, EC 2.3.1.46). Catalysed by homoserine O-acetyltransferase/O-succinyltransferase: NLK58_15690.
Step 5: O-Succinyl-L-homoserine <=> L-Cystathionine. Reaction R03260. No gene is listed for this step.
Step 6: From the product of step 3: L-Homoserine <=> O-Phospho-L-homoserine. Reaction R01771 (thrH), as in step 4 of reaction sequence 24.
Step 7: O-Phospho-L-homoserine <=> L-Cystathionine. Reaction R13363. No gene is listed for this step.
Step 8: L-Cystathionine <=> L-Homocysteine. L-Cystathionine + H2O <=> L-Homocysteine + Ammonia + Pyruvate (R01286, EC 4.4.1.13). Catalysed by cysteine-S-conjugate beta-lyase: NLK58_13845.
Step 9: L-Homocysteine <=> L-Methionine. 5-Methyltetrahydrofolate + L-Homocysteine <=> Tetrahydrofolate + L-Methionine (R00946, EC 2.1.1.13). Catalysed by 5-methyltetrahydrofolate--homocysteine methyltransferase: metH (NLK58_02950). Alternatively: 5-Methyltetrahydropteroyltri-L-glutamate + L-Homocysteine <=> Tetrahydropteroyltri-L-glutamate + L-Methionine (R04405, EC 2.1.1.14). Catalysed by 5-methyltetrahydropteroyltriglutamate--homocysteine methyltransferase: metE (NLK58_16705).

Reaction sequence 65:
Step 1: Phenylacetic acid <=> Phenylacetyl-CoA. ATP + Phenylacetic acid + CoA <=> AMP + Diphosphate + Phenylacetyl-CoA (R02539, EC 6.2.1.30). Catalysed by phenylacetate-CoA ligase: paaF (NLK58_07665).
Step 2: Phenylacetyl-CoA <=> 2-(1,2-Epoxy-1,2-dihydrophenyl)acetyl-CoA. Phenylacetyl-CoA + Oxygen + NADPH + H+ <=> 2-(1,2-Epoxy-1,2-dihydrophenyl)acetyl-CoA + H2O + NADP+ (R09838, EC 1.14.13.149). Catalysed by ring-1,2-phenylacetyl-CoA epoxidase subunit PaaA: paaA (NLK58_07670); ring-1,2-phenylacetyl-CoA epoxidase subunit PaaB: paaB (NLK58_07675); ring-1,2-phenylacetyl-CoA epoxidase subunit PaaC: paaC (NLK58_07680); ring-1,2-phenylacetyl-CoA epoxidase subunit PaaD: paaJ (NLK58_07685); ring-1,2-phenylacetyl-CoA epoxidase subunit PaaE: paaK (NLK58_07690).
Step 3: 2-(1,2-Epoxy-1,2-dihydrophenyl)acetyl-CoA <=> 2-Oxepin-2(3H)-ylideneacetyl-CoA (R09837, EC 5.3.3.18). Catalysed by 2-(1,2-epoxy-1,2-dihydrophenyl)acetyl-CoA isomerase: paaG (NLK58_07645).
Step 4: 2-Oxepin-2(3H)-ylideneacetyl-CoA <=> 3-Oxo-5,6-dehydrosuberyl-CoA semialdehyde. 2-Oxepin-2(3H)-ylideneacetyl-CoA + H2O <=> 3-Oxo-5,6-dehydrosuberyl-CoA semialdehyde (R09836, EC 3.3.2.12). Catalysed by oxepin-CoA hydrolase / 3-oxo-5,6-dehydrosuberyl-CoA semialdehyde dehydrogenase: paaZ (NLK58_07695).
Step 5: 3-Oxo-5,6-dehydrosuberyl-CoA semialdehyde <=> 3-Oxo-5,6-dehydrosuberyl-CoA. 3-Oxo-5,6-dehydrosuberyl-CoA semialdehyde + NADP+ + H2O <=> 3-Oxo-5,6-dehydrosuberyl-CoA + NADPH + H+ (R09820, EC 1.2.1.91). Catalysed by oxepin-CoA hydrolase / 3-oxo-5,6-dehydrosuberyl-CoA semialdehyde dehydrogenase: paaZ.
Step 6: 3-Oxo-5,6-dehydrosuberyl-CoA <=> 5-Carboxy-2-pentenoyl-CoA. 3-Oxo-5,6-dehydrosuberyl-CoA + CoA <=> 5-Carboxy-2-pentenoyl-CoA + Acetyl-CoA (R09839, EC 2.3.1.223). Catalysed by 2-(1,2-epoxy-1,2-dihydrophenyl)acetyl-CoA isomerase: paaG.
Step 7: 5-Carboxy-2-pentenoyl-CoA <=> (3S)-3-Hydroxyadipyl-CoA. 5-Carboxy-2-pentenoyl-CoA + H2O <=> (3S)-3-Hydroxyadipyl-CoA (R06942, EC 4.2.1.17). Catalysed by 3-hydroxyacyl-CoA dehydrogenase / enoyl-CoA hydratase / 3-hydroxybutyryl-CoA epimerase: NLK58_20395; 3-hydroxyacyl-CoA dehydrogenase / enoyl-CoA hydratase / 3-hydroxybutyryl-CoA epimerase / enoyl-CoA isomerase: fadB.
Step 8: (3S)-3-Hydroxyadipyl-CoA <=> 3-Oxoadipyl-CoA. (3S)-3-Hydroxyadipyl-CoA + NAD+ <=> 3-Oxoadipyl-CoA + NADH + H+ (R06941, EC 1.1.1.157, 1.1.1.35). Catalysed by 3-hydroxybutyryl-CoA dehydrogenase: paaC (NLK58_07650); 3-hydroxyacyl-CoA dehydrogenase / enoyl-CoA hydratase / 3-hydroxybutyryl-CoA epimerase: NLK58_20395; 3-hydroxyacyl-CoA dehydrogenase / enoyl-CoA hydratase / 3-hydroxybutyryl-CoA epimerase / enoyl-CoA isomerase: fadB.
Step 9: 3-Oxoadipyl-CoA <=> Succinyl-CoA. Succinyl-CoA + Acetyl-CoA <=> CoA + 3-Oxoadipyl-CoA (R00829, EC 2.3.1.16). Catalysed by acetyl-CoA acyltransferase: fadA.

Reaction sequence 66 (genes listed for only part of it):
Step 1: GTP <=> 2,5-Diamino-6-(5-phospho-D-ribosylamino)pyrimidin-4(3H)-one. GTP + 4 H2O <=> Formate + 2,5-Diamino-6-(5-phospho-D-ribosylamino)pyrimidin-4(3H)-one + 2 Orthophosphate (R00425, EC 3.5.4.25). Catalysed by GTP cyclohydrolase II: ribA (NLK58_17785); 3,4-dihydroxy 2-butanone 4-phosphate synthase / GTP cyclohydrolase II: ribBA (NLK58_17335).
Step 2: 2,5-Diamino-6-(5-phospho-D-ribosylamino)pyrimidin-4(3H)-one <=> 5-Amino-6-(5'-phosphoribosylamino)uracil. 2,5-Diamino-6-(5-phospho-D-ribosylamino)pyrimidin-4(3H)-one + H2O <=> 5-Amino-6-(5'-phosphoribosylamino)uracil + Ammonia (R03459, EC 3.5.4.26). Catalysed by diaminohydroxyphosphoribosylaminopyrimidine deaminase / 5-amino-6-(5-phosphoribosylamino)uracil reductase: ribD (NLK58_17330).
Step 3: 5-Amino-6-(5'-phosphoribosylamino)uracil <=> 5-Amino-6-(5'-phospho-D-ribitylamino)uracil. 5-Amino-6-(5'-phospho-D-ribitylamino)uracil + NADP+ <=> 5-Amino-6-(5'-phosphoribosylamino)uracil + NADPH + H+ (R03458, EC 1.1.1.193). Catalysed by diaminohydroxyphosphoribosylaminopyrimidine deaminase / 5-amino-6-(5-phosphoribosylamino)uracil reductase: ribD.
Step 4: 5-Amino-6-(5'-phospho-D-ribitylamino)uracil <=> 5-Amino-6-(1-D-ribitylamino)uracil. Reaction R07280. No gene is listed for this step.
Step 5: New starting compound: D-Ribulose 5-phosphate <=> L-3,4-Dihydroxybutan-2-one 4-phosphate. D-Ribulose 5-phosphate <=> L-3,4-Dihydroxybutan-2-one 4-phosphate + Formate (R07281, EC 4.1.99.12). Catalysed by 3,4-dihydroxy 2-butanone 4-phosphate synthase / GTP cyclohydrolase II: ribBA.
Step 6: 5-Amino-6-(1-D-ribitylamino)uracil + L-3,4-Dihydroxybutan-2-one 4-phosphate <=> 6,7-Dimethyl-8-(D-ribityl)lumazine. 5-Amino-6-(1-D-ribitylamino)uracil + L-3,4-Dihydroxybutan-2-one 4-phosphate <=> 6,7-Dimethyl-8-(D-ribityl)lumazine + 2 H2O + Orthophosphate (R04457, EC 2.5.1.78). Catalysed by 6,7-dimethyl-8-ribityllumazine synthase: ribE (NLK58_17340).
Step 7: 6,7-Dimethyl-8-(D-ribityl)lumazine <=> Riboflavin. 2 6,7-Dimethyl-8-(D-ribityl)lumazine <=> Riboflavin + 5-Amino-6-(1-D-ribitylamino)uracil (R00066, EC 2.5.1.9). Catalysed by riboflavin synthase: NLK58_05085.
Step 8: Riboflavin <=> FMN. ATP + Riboflavin <=> ADP + FMN (R00549, EC 2.7.1.26). Catalysed by riboflavin kinase / FMN adenylyltransferase: ribF (NLK58_17425).
Step 9: FMN <=> FAD. ATP + FMN <=> Diphosphate + FAD (R00161, EC 2.7.7.2). Catalysed by riboflavin kinase / FMN adenylyltransferase: ribF.

Reaction sequence 67 (genes listed for only part of it):
Step 1: L-Methionine <=> S-Adenosyl-L-methionine. Orthophosphate + Diphosphate + S-Adenosyl-L-methionine <=> ATP + L-Methionine + H2O (R00177, EC 2.5.1.6). Catalysed by S-adenosylmethionine synthetase: metK (NLK58_08720).
Step 2: S-Adenosyl-L-methionine <=> S-Adenosylmethioninamine. S-Adenosyl-L-methionine + H+ <=> S-Adenosylmethioninamine + CO2 (R00178, EC 4.1.1.50). Catalysed by S-adenosylmethionine decarboxylase: speD (NLK58_11150).
Step 3: S-Adenosylmethioninamine <=> 5'-Methylthioadenosine. S-Adenosylmethioninamine + Putrescine <=> 5'-Methylthioadenosine + Spermidine (R01920, EC 2.5.1.16). Catalysed by spermidine synthase: speE (NLK58_15635).
Step 4: 5'-Methylthioadenosine <=> 5-Methylthio-D-ribose. Reaction R01401. No gene is listed for this step.
Step 5: 5-Methylthio-D-ribose <=> S-Methyl-5-thio-D-ribose 1-phosphate. Reaction R04143. No gene is listed for this step.
- Alternative to steps 4-5: 5'-Methylthioadenosine <=> S-Methyl-5-thio-D-ribose 1-phosphate. 5'-Methylthioadenosine + Orthophosphate <=> Adenine + S-Methyl-5-thio-D-ribose 1-phosphate (R01402, EC 2.4.2.28). Catalysed by purine-nucleoside/S-methyl-5'-thioadenosine phosphorylase / adenosine deaminase: pgeF (NLK58_17515).
Step 6: S-Methyl-5-thio-D-ribose 1-phosphate <=> S-Methyl-5-thio-D-ribulose 1-phosphate (R04420, EC 5.3.1.23). Catalysed by methylthioribose-1-phosphate isomerase: mtnA (NLK58_20380).
Step 7: S-Methyl-5-thio-D-ribulose 1-phosphate <=> 2,3-Diketo-5-methylthiopentyl-1-phosphate. S-Methyl-5-thio-D-ribulose 1-phosphate <=> 2,3-Diketo-5-methylthiopentyl-1-phosphate + H2O (R07392, EC 4.2.1.109). Catalysed by methylthioribulose-1-phosphate dehydratase: NLK58_00100.
Step 8: 2,3-Diketo-5-methylthiopentyl-1-phosphate <=> 2-Hydroxy-3-keto-5-methylthiopentenyl-1-phosphate. Reaction R07393. No gene is listed for this step.
Step 9: 2-Hydroxy-3-keto-5-methylthiopentenyl-1-phosphate <=> 1,2-Dihydroxy-5-(methylthio)pent-1-en-3-one. Reaction R07394. No gene is listed for this step.
- Alternative to steps 8-9: 2,3-Diketo-5-methylthiopentyl-1-phosphate <=> 1,2-Dihydroxy-5-(methylthio)pent-1-en-3-one. 2,3-Diketo-5-methylthiopentyl-1-phosphate + H2O <=> 1,2-Dihydroxy-5-(methylthio)pent-1-en-3-one + Orthophosphate (R07395, EC 3.1.3.77). Catalysed by enolase-phosphatase E1: mtnC (NLK58_00110).
Step 10: 1,2-Dihydroxy-5-(methylthio)pent-1-en-3-one <=> 4-Methylthio-2-oxobutanoic acid. 1,2-Dihydroxy-5-(methylthio)pent-1-en-3-one + Oxygen <=> 4-Methylthio-2-oxobutanoic acid + Formate (R07364, EC 1.13.11.54). Catalysed by 1,2-dihydroxy-3-keto-5-methylthiopentene dioxygenase: NLK58_00105.
Step 11: 4-Methylthio-2-oxobutanoic acid => L-Methionine. Reaction R07396 or R12507. No gene is listed for this step.

Reaction sequence 68:
Step 1: D-Glyceraldehyde 3-phosphate + Pyruvate <=> 1-Deoxy-D-xylulose 5-phosphate. Pyruvate + D-Glyceraldehyde 3-phosphate <=> 1-Deoxy-D-xylulose 5-phosphate + CO2 (R05636, EC 2.2.1.7). Catalysed by 1-deoxy-D-xylulose-5-phosphate synthase: dxs (NLK58_17790).
Step 2: 1-Deoxy-D-xylulose 5-phosphate <=> 2-C-Methyl-D-erythritol 4-phosphate. 2-C-Methyl-D-erythritol 4-phosphate + NADP+ <=> 1-Deoxy-D-xylulose 5-phosphate + NADPH + H+ (R05688, EC 1.1.1.267). Catalysed by 1-deoxy-D-xylulose-5-phosphate reductoisomerase: ispC (NLK58_20110).

Name of this pathway: Metabolic pathways - Marinobacter metalliresistant
KEGG pathway mmee01100
